1263010.0 (lanl/friendlyNets): Streptomycin biosynthesis
Organism: Firmicutes bacterium CAG:227
7 reactions and 8 genes.
The model file names no subsystems; reactions are grouped by the subsystem or pathway that their identifiers have in BiGG, VMH, KEGG or MetaCyc, so a group may be only a fragment of its pathway.

reaction | equation | compartment | EC | gene rule | PMID
dTTP:alpha-D-glucose-1-phosphate thymidylyltransferase | Glucose-1-phosphate + TTP -> PPi + dTDPglucose | cytosol | 2.7.7.24 | CDC91599.1 | -
dTDPglucose 4,6-hydro-lyase | dTDPglucose -> H2O + dTDP-4-oxo-6-deoxy-D-glucose | cytosol | 4.2.1.46 | CDC91598.1 | -
dTDP-4-dehydro-6-deoxy-D-glucose 3,5-epimerase | dTDP-4-oxo-6-deoxy-D-glucose <-> dTDP-4-oxo-L-rhamnose | cytosol | 5.1.3.13 | CDC91596.1 | -
dTDP-6-deoxy-L-mannose:NADP+ 4-oxidoreductase | dTDP-rhamnose + NADP <-> NADPH + H+ + dTDP-4-oxo-L-rhamnose | cytosol | 1.1.1.133 | CDC91597.1 | -
1D-myo-Inositol 3-phosphate phosphohydrolase | Inositol 3-phosphate + H2O -> Phosphate + L-Inositol | cytosol | 3.1.3.25 | CDC91541.1 | -
myo-Inositol:NAD+ 2-oxidoreductase | NAD + L-Inositol <-> 2-Inosose + NADH + H+ | cytosol | 1.1.1.18 | CDC92796.1 or CDC91997.1 | -
ATP:D-glucose 6-phosphotransferase | ATP + D-Glucose -> ADP + H+ + D-glucose-6-phosphate | cytosol | 2.7.1.1, 2.7.1.2 | CDC91439.1 | -